SRR9220014.asm1 (Gibbons-Lab/2021_microbiome_course_data): Purine and Pyrimidine Biosynthesis
Organism: an organism or community that the file does not name
31 reactions and 40 genes.
The model file names no subsystems; reactions are grouped by the subsystem or pathway that their identifiers have in BiGG, VMH, KEGG or MetaCyc, so a group may be only a fragment of its pathway.

1. Phosphoribosylaminoimidazole carboxylase (mutase rxn) (AIRC3), EC 5.4.99.18
   5-amino-1-(5-phospho-D-ribosyl)imidazole-4-carboxylate ⇌ 5-phosphoribosyl-5-carboxyaminoimidazole  (cytosol)
   Genes: k141_2189_31 or k141_758_2
   Rhea 13193, 13194; KEGG R07405; MetaNetX MNXR95645

2. Aminoimidazole riboside kinase (AIRSK)
   Aminoimidazole-riboside + ATP → ADP + 5-amino-1-(5-phospho-D-ribosyl)imidazole + 3 H+  (cytosol)
   Genes: k141_1188_98
   MetaNetX MNXR95647

3. Phosphoribosylaminoimidazole carboxylase (AIRC2), EC 6.3.4.18
   5-amino-1-(5-phospho-D-ribosyl)imidazole + ATP + Bicarbonate → 5-phosphoribosyl-5-carboxyaminoimidazole + ADP + H+ + Phosphate  (cytosol)
   Genes: k141_2189_30 or k141_758_2
   Rhea 19317, 19318; MetaNetX MNXR95644

4. Aspartate carbamoyltransferase (ASPCT), EC 2.1.3.2
   L-Aspartate + Carbamoyl phosphate → N-Carbamoyl-L-aspartate + H+ + Phosphate  (cytosol)
   Genes: k141_1887_2 or k141_2383_15 or k141_2383_209 or (k141_2383_14 and k141_2383_15)
   Rhea 20013, 20014; KEGG R01397; MetaNetX MNXR96080

5. Dihydroorotase (DHORTS), EC 3.5.2.3
   (S)-Dihydroorotate + H2O ⇌ N-Carbamoyl-L-aspartate + H+  (cytosol)
   Genes: k141_123_35 or k141_1887_2 or k141_2189_20 or k141_2383_88
   Rhea 24296, 24297; KEGG R01993; MetaNetX MNXR97428

6. CTP synthase (glutamine) (CTPS2), EC 6.3.4.2
   ATP + L-Glutamine + H2O + UTP → ADP + CTP + L-Glutamate + 2 H+ + Phosphate  (cytosol)
   Genes: k141_1740_2 or k141_1971_128
   Rhea 26426, 26427; KEGG R00573; MetaNetX MNXR96945

7. Dihydoorotic acid dehydrogenase (quinone8) (DHORD2)
   (S)-Dihydroorotate + Ubiquinone-8 → Orotate + Ubiquinol-8  (cytosol)
   Genes: k141_345_3 or k141_567_71 or (k141_345_2 and k141_345_3)
   Rhea 28687, 28688; MetaNetX MNXR97418

8. Orotate phosphoribosyltransferase (ORPT), EC 2.4.2.10
   Orotidine 5'-phosphate + Diphosphate ⇌ Orotate + 5-Phospho-alpha-D-ribose 1-diphosphate  (cytosol)
   Genes: k141_1450_55
   Rhea 10380, 10381; KEGG R01870; MetaNetX MNXR102231

9. Glutamine phosphoribosyldiphosphate amidotransferase (GLUPRT), EC 2.4.2.14
   L-Glutamine + H2O + 5-Phospho-alpha-D-ribose 1-diphosphate → L-Glutamate + Diphosphate + 5-Phospho-beta-D-ribosylamine  (cytosol)
   Genes: k141_1188_62
   Rhea 14905, 14906; KEGG R01072; MetaNetX MNXR100287

10. Phosphoribosylglycinamide synthase (PRAGSr), EC 6.3.4.13
   ATP + Glycine + 5-Phospho-beta-D-ribosylamine ⇌ ADP + N1-(5-Phospho-D-ribosyl)glycinamide + H+ + Phosphate  (cytosol)
   Genes: k141_2384_2
   KEGG R04144; MetaNetX MNXR103139

11. Phosphoribosylglycinamide formyltransferase (GARFT), EC 2.1.2.2
   10-Formyltetrahydrofolate + N1-(5-Phospho-D-ribosyl)glycinamide ⇌ N2-Formyl-N1-(5-phospho-D-ribosyl)glycinamide + H+ + 5,6,7,8-Tetrahydrofolate  (cytosol)
   Genes: k141_1188_235 or k141_2384_2 or k141_629_120
   Rhea 15053, 15054; KEGG R04325; MetaNetX MNXR99623

12. Phosphoribosylformylglycinamidine synthase (PRFGS), EC 6.3.5.3
   ATP + N2-Formyl-N1-(5-phospho-D-ribosyl)glycinamide + L-Glutamine + H2O → ADP + 2-(Formamido)-N1-(5-phospho-D-ribosyl)acetamidine + L-Glutamate + 2 H+ + Phosphate  (cytosol)
   Genes: k141_1188_296
   Rhea 17129, 17130; MetaNetX MNXR138721

13. Phosphoribosylaminoimidazole synthase (PRAIS), EC 6.3.3.1
   ATP + 2-(Formamido)-N1-(5-phospho-D-ribosyl)acetamidine → ADP + 5-amino-1-(5-phospho-D-ribosyl)imidazole + H+ + Phosphate  (cytosol)
   Genes: k141_1188_234 or k141_2384_2
   Rhea 23032, 23033; MetaNetX MNXR138720

14. Phosphoribosylaminoimidazolecarboxamide formyltransferase (AICART), EC 2.1.2.3
   10-Formyltetrahydrofolate + 5-Amino-1-(5-Phospho-D-ribosyl)imidazole-4-carboxamide ⇌ 5-Formamido-1-(5-phospho-D-ribosyl)imidazole-4-carboxamide + 5,6,7,8-Tetrahydrofolate  (cytosol)
   Genes: k141_2384_1
   Rhea 22192, 22193; KEGG R04560; MetaNetX MNXR95639

15. IMP cyclohydrolase (IMPC), EC 2.1.2.3, 3.5.4.10
   H2O + IMP ⇌ 5-Formamido-1-(5-phospho-D-ribosyl)imidazole-4-carboxamide  (cytosol)
   Genes: k141_2384_1
   Rhea 18445, 18446; KEGG R01127; MetaNetX MNXR100783

16. GAR transformylase-T (GART), EC 2.1.2.-
   ATP + Formate + N1-(5-Phospho-D-ribosyl)glycinamide → ADP + N2-Formyl-N1-(5-phospho-D-ribosyl)glycinamide + H+ + Phosphate  (cytosol)
   Genes: k141_1188_235 or k141_629_120
   Rhea 24829, 24830; KEGG R06974; MetaNetX MNXR100042

17. Dihydroorotic acid (menaquinone-8) (DHORD5)
   (S)-Dihydroorotate + Menaquinone 8 → Menaquinol 8 + Orotate  (cytosol)
   Genes: k141_567_71 or (k141_345_2 and k141_345_3)
   Rhea 29199, 29200; MetaNetX MNXR97421

18. Dihydoorotic acid dehydrogenase  irreversible (DHORDi), EC 1.3.99.11
   (S)-Dihydroorotate + O2 → Hydrogen peroxide + Orotate  (cytosol)
   Genes: k141_567_71 or (k141_345_2 and k141_345_3)
   Rhea 15441, 15442; MetaNetX MNXR97426

19. Orotidine-5'-phosphate decarboxylase (OMPDC), EC 4.1.1.23
   H+ + Orotidine 5'-phosphate → CO2 + UMP  (cytosol)
   Genes: k141_1450_55 or k141_1574_122
   Rhea 11596, 11597; KEGG R00965; MetaNetX MNXR102190

20. Phosphoribosylaminoimidazolesuccinocarboxamide synthase (PRASCSi), EC 6.3.2.6
   5-amino-1-(5-phospho-D-ribosyl)imidazole-4-carboxylate + L-Aspartate + ATP → (S)-2-[5-Amino-1-(5-phospho-D-ribosyl)imidazole-4-carboxamido]succinate + ADP + H+ + Phosphate  (cytosol)
   Genes: k141_1188_211
   Rhea 22628, 22629; KEGG R04591; MetaNetX MNXR108987

21. Adenylosuccinate lyase (ADSL2r), EC 4.3.2.2
   (S)-2-[5-Amino-1-(5-phospho-D-ribosyl)imidazole-4-carboxamido]succinate ⇌ 5-Amino-1-(5-Phospho-D-ribosyl)imidazole-4-carboxamide + Fumarate  (cytosol)
   Genes: k141_123_105
   Rhea 23920, 23921; KEGG R04559; MetaNetX MNXR108966

22. Adenylsuccinate lyase (ADSL1r), EC 4.3.2.2
   N6-(1,2-Dicarboxyethyl)-AMP ⇌ AMP + Fumarate  (cytosol)
   Genes: k141_123_105
   Rhea 16853, 16854; KEGG R01083; MetaNetX MNXR95493

23. Fumarate dependent DHORD (DHORDfum), EC 1.3.98.1
   (S)-Dihydroorotate + Fumarate → Orotate + Succinate  (cytosol)
   Genes: k141_345_2 or k141_567_71
   Rhea 30059, 30060; KEGG R01867; MetaNetX MNXR97425

24. Pseudouridine kinase (PSURIK)
   ATP + Pseudouridine → ADP + H+ + Pseudouridine 5 phosphate  (cytosol)
   Genes: k141_1622_84

25. YUMP synthetase (YUMPS)
   Alpha-D-Ribose 5-phosphate + Uracil ⇌ H2O + Pseudouridine 5 phosphate  (cytosol)
   Genes: k141_1341_2 or k141_1622_85 or k141_1709_99 or k141_2383_234 or k141_2460_1 or (k141_1622_66 and k141_2460_1 and k141_63_3)
   MetaNetX MNXR103310

26. Adenylosuccinate synthase (ADSS), EC 6.3.4.4
   L-Aspartate + GTP + IMP → N6-(1,2-Dicarboxyethyl)-AMP + GDP + 2 H+ + Phosphate  (cytosol)
   Genes: k141_850_171
   Rhea 15753, 15754; KEGG R01135; MetaNetX MNXR95495

27. Guanylate kinase  GMPdATP (GK2), EC 2.7.4.8
   DATP + GMP ⇌ DADP + GDP  (cytosol)
   Genes: k141_1450_29
   MetaNetX MNXR100145

28. GMP reductase (GMPR), EC 1.7.1.7
   GMP + 2 H+ + NADPH → IMP + NADP+ + Ammonium  (cytosol)
   Genes: k141_2383_278
   Rhea 17185, 17186; KEGG R01134; MetaNetX MNXR100382

29. IMP dehydrogenase (IMPD), EC 1.1.1.205
   H2O + IMP + NAD+ → H+ + NADH + Xanthosine 5'-phosphate  (cytosol)
   Genes: k141_1188_244
   Rhea 11708, 11709; KEGG R01130; MetaNetX MNXR100830

30. GMP synthase (GMPS), EC 6.3.5.2
   ATP + Ammonium + Xanthosine 5'-phosphate → AMP + GMP + 2 H+ + Diphosphate  (cytosol)
   Genes: k141_1188_243
   Rhea 18301, 18302; KEGG R01230; MetaNetX MNXR100383

31. GMP synthase (GMPS2), EC 6.3.5.2
   ATP + L-Glutamine + H2O + Xanthosine 5'-phosphate → AMP + L-Glutamate + GMP + 2 H+ + Diphosphate  (cytosol)
   Genes: k141_1188_243
   Rhea 11680, 11681; KEGG R01231; MetaNetX MNXR100384

Genes: k141_123_105, k141_850_171, k141_2384_1, k141_2189_30, k141_758_2, k141_2189_31, k141_1188_98, k141_1887_2, k141_2383_15, k141_2383_209, k141_2383_14, k141_1740_2, k141_1971_128, k141_345_3, k141_567_71, k141_345_2, k141_123_35, k141_2189_20, k141_2383_88, k141_1188_235, k141_2384_2, k141_629_120, k141_1450_29, k141_1188_62, k141_2383_278, k141_1188_243, k141_1188_244, k141_1450_55, k141_1574_122, k141_1188_234, k141_1188_211, k141_1188_296, k141_1622_84, k141_1341_2, k141_1622_85, k141_1709_99, k141_2383_234, k141_2460_1, k141_1622_66, k141_63_3